B_vulgatus (behzadk/ParaGEM): Transport, Outer Membrane Porin
Organism: an organism or community that the file does not name
67 reactions and 3 genes.
The model file names no subsystems; reactions are grouped by the subsystem or pathway that their identifiers have in BiGG, VMH, KEGG or MetaCyc, so a group may be only a fragment of its pathway.

- 2',3'-Cyclic AMP [extracellular space] <-> 2',3'-Cyclic AMP [periplasm]. 23cAMP transport via diffusion (extracellular to periplasm), no gene assigned.
- 2',3'-Cyclic CMP [extracellular space] <-> 2',3'-Cyclic CMP [periplasm]. 23cCMP transport via diffusion (extracellular to periplasm), no gene assigned.
- 2',3'-Cyclic GMP [extracellular space] <-> 2',3'-Cyclic GMP [periplasm]. 23cGMP transport via diffusion (extracellular to periplasm), no gene assigned.
- 2',3'-Cyclic UMP [extracellular space] <-> 2',3'-Cyclic UMP [periplasm]. 23cUMP transport via diffusion (extracellular to periplasm), no gene assigned.
- Acetate [extracellular space] <-> Acetate [periplasm]. Acetate transport via diffusion (extracellular to periplasm), encoded by ABR40969_1.
- Adenine [extracellular space] <-> Adenine [periplasm]. Adenine transport via diffusion (extracellular to periplasm), no gene assigned.
- L-Arginine [extracellular space] <-> L-Arginine [periplasm]. L-arginine transport via diffusion (extracellular to periplasm), no gene assigned.
- L-Asparagine [extracellular space] <-> L-Asparagine [periplasm]. L-asparagine transport via diffusion (extracellular to periplasm), no gene assigned.
- Arsenite [extracellular space] <-> Arsenite [periplasm]. Arsenite transport via diffusion (extracellular to periplasm), no gene assigned.
- Butyrate (n-C4:0) [extracellular space] <-> Butyrate (n-C4:0) [periplasm]. Butyrate transport via diffusion (extracellular to periplasm), encoded by ABR40969_1.
- Calcium [extracellular space] <-> Calcium [periplasm]. Calcium (Ca+2) transport via diffusion (extracellular to periplasm) (EC 3.6.3.8), encoded by ABR40969_1.
- Cadmium [extracellular space] <-> Cadmium [periplasm]. Cadmium (Cd+2) transport via diffusion (extracellular to periplasm), encoded by ABR40969_1.
- Chloride [extracellular space] <-> Chloride [periplasm]. Chloride (Cl-1) transport via diffusion (extracellular to periplasm), encoded by ABR40969_1.
- CO2 [extracellular space] <-> CO2 [periplasm]. CO2 transport via diffusion (extracellular to periplasm), encoded by ABR40969_1.
- Cu2+ [extracellular space] <-> Cu2+ [periplasm]. Copper (Cu+2) transport via diffusion (extracellular to periplasm), encoded by ABR40969_1.
- D-Alanine [extracellular space] <-> D-Alanine [periplasm]. D-Alanine transport via diffusion (extracellular to periplasm), no gene assigned.
- D Arabinose [extracellular space] <-> D Arabinose [periplasm]. D-arabinose transport via diffusion (extracellular to periplasm), encoded by ABR37835_1.
- Decanoate (n-C10:0) [extracellular space] <-> Decanoate (n-C10:0) [periplasm]. Decanoate transport via diffusion (extracellular to periplasm), no gene assigned.
- Deoxyguanosine [extracellular space] <-> Deoxyguanosine [periplasm]. Deoxyguanosine transport via diffusion (extracellular to periplasm), no gene assigned.
- Deoxyinosine [extracellular space] <-> Deoxyinosine [periplasm]. Deoxyinosine transport via diffusion (extracellular to periplasm), no gene assigned.
- Ethanol [extracellular space] <-> Ethanol [periplasm]. Ethanol transport via diffusion (extracellular to periplasm), encoded by ABR40969_1.
- Fe2+ [extracellular space] <-> Fe2+ [periplasm]. Iron (II) transport via diffusion (extracellular to periplasm), encoded by ABR40969_1.
- Fe3+ [extracellular space] <-> Fe3+ [periplasm]. Iron (III) transport via diffusion (extracellular to periplasm), encoded by ABR40969_1.
- Formate [extracellular space] <-> Formate [periplasm]. Formate transport via diffusion (extracellular to periplasm), encoded by ABR40969_1.
- D-Fructuronate [extracellular space] <-> D-Fructuronate [periplasm]. D-fructuronate transport via diffusion (extracellular), no gene assigned.
- L-Fucose [extracellular space] <-> L-Fucose [periplasm]. L-fucose transport via diffusion (extracellular to periplasm), no gene assigned.
- Fumarate [extracellular space] <-> Fumarate [periplasm]. Fumarate transport via diffusion (extracellular to periplasm), no gene assigned.
- Sn-Glycero-3-phosphoethanolamine [extracellular space] <-> Sn-Glycero-3-phosphoethanolamine [periplasm]. Glycero-3-phosphoethanolamine transport via diffusion (extracellular to periplasm), no gene assigned.
- Beta D-Galactose [extracellular space] <-> Beta D-Galactose [periplasm]. Beta D-galactose transport via diffusion (extracellular to periplasm), no gene assigned.
- D-Galactose [extracellular space] <-> D-Galactose [periplasm]. D-galactose transport via diffusion (extracellular to periplasm), no gene assigned.
- D-Galacturonate [extracellular space] <-> D-Galacturonate [periplasm]. D-galacturonate transport via diffusion (extracellular to periplasm), encoded by ABR40969_1.
- D-Glucose [extracellular space] <-> D-Glucose [periplasm]. Glucose transport via diffusion (extracellular to periplasm), no gene assigned.
- D-Glucuronate [extracellular space] <-> D-Glucuronate [periplasm]. D-glucuronat transport via diffusion (extracellular to periplasm), encoded by ABR40969_1.
- L-Glutamine [extracellular space] <-> L-Glutamine [periplasm]. L-glutamine transport via diffusion (extracellular to periplasm), no gene assigned.
- Glycerol 3-phosphate [extracellular space] <-> Glycerol 3-phosphate [periplasm]. Glycerol-3-phosphate transport via diffusion (extracellular to periplasm), no gene assigned.
- Glycerol [extracellular space] <-> Glycerol [periplasm]. Glycerol transport via diffusion (extracellular to periplasm), encoded by ABR40969_1.
- H2O [extracellular space] <-> H2O [periplasm]. H2O transport via diffusion (extracellular to periplasm), encoded by ABR39848_1 or ABR40969_1 (can also be spontaneous).
- H2 [extracellular space] <-> H2 [periplasm]. Hydrogen transport via diffusion (extracellular to periplasm), encoded by ABR40969_1.
- H+ [extracellular space] <-> H+ [periplasm]. Proton transport via diffusion (extracellular to periplasm), encoded by ABR40969_1.
- Myo-Inositol [extracellular space] <-> Myo-Inositol [periplasm]. Inositol transport via diffusion (extracellular to periplasm), no gene assigned.
- Potassium [extracellular space] <-> Potassium [periplasm]. Potassium transport via diffusion (extracellular to periplasm), encoded by ABR40969_1.
- L-alanine-L-glutamate [extracellular space] <-> L-alanine-L-glutamate [periplasm]. L-alanyl-L-glutamate transport via diffusion (extracellular to periplasm), no gene assigned.
- L-Leucine [extracellular space] <-> L-Leucine [periplasm]. L-leucine transport via diffusion (extracellular to periplasm), encoded by ABR40969_1.
- L-Lyxose [extracellular space] <-> L-Lyxose [periplasm]. L-Lyxose transport via diffusion (extracellular to periplasm), no gene assigned.
- L-Malate [extracellular space] <-> L-Malate [periplasm]. Malate transport via diffusion (extracellular to periplasm), no gene assigned.
- Methanol [extracellular space] <-> Methanol [periplasm]. Methanol transport via diffusion (extracellular to periplasm), encoded by ABR40969_1.
- L-Methionine Sulfoxide [extracellular space] <-> L-Methionine Sulfoxide [periplasm]. L-methionine S-oxide diffusion (extracellular), no gene assigned.
- L-methionine-R-sulfoxide [extracellular space] <-> L-methionine-R-sulfoxide [periplasm]. L-methionine R-oxide diffusion (extracellular), no gene assigned.
- Magnesium [extracellular space] <-> Magnesium [periplasm]. Magnesium (Mg+2) transport via diffusion (extracellular to periplasm), encoded by ABR40969_1.
- Nitrous oxide [extracellular space] <-> Nitrous oxide [periplasm]. Nitrious oxide transport via diffusion (extracellular to periplasm), no gene assigned.
- Sodium [extracellular space] <-> Sodium [periplasm]. Sodium transport via diffusion (extracellular to periplasm), encoded by ABR40969_1.
- Ammonium [extracellular space] <-> Ammonium [periplasm]. Ammonia transport via diffusion (extracellular to periplasm), encoded by ABR40969_1 (can also be spontaneous).
- Nickel [extracellular space] <-> Nickel [periplasm]. Nickel transport via diffusion (extracellular to periplasm), encoded by ABR40969_1.
- Nitrite [extracellular space] <-> Nitrite [periplasm]. Nitrite transport via diffusion (extracellular to periplasm), encoded by ABR40969_1.
- Nitrate [extracellular space] <-> Nitrate [periplasm]. Nitrate transport via diffusion (extracellular to periplasm), encoded by ABR40969_1.
- Octanoate (n-C8:0) [extracellular space] <-> Octanoate (n-C8:0) [periplasm]. Octanoate transport via diffusion (extracellular to periplasm), no gene assigned.
- Phosphate [extracellular space] <-> Phosphate [periplasm]. Phosphate transport via diffusion (extracellular to periplasm), encoded by ABR40969_1.
- Propionate (n-C3:0) [extracellular space] <-> Propionate (n-C3:0) [periplasm]. Propionate transport via diffusion, encoded by ABR40969_1.
- L-Prolinylglycine [extracellular space] <-> L-Prolinylglycine [periplasm]. L-Prolinylglycine transport via diffusion (extracellular to periplasm), no gene assigned.
- Pyruvate [extracellular space] <-> Pyruvate [periplasm]. Pyruvate transport via diffusion (extracellular to periplasm), encoded by ABR40969_1.
- D-Ribose [extracellular space] <-> D-Ribose [periplasm]. Ribose transport via diffusion (extracellular to periplasm), no gene assigned.
- Sulfate [extracellular space] <-> Sulfate [periplasm]. Sulfate transport via diffusion (extracellular to periplasm), encoded by ABR40969_1.
- D-tartrate [extracellular space] <-> D-tartrate [periplasm]. D-tartrate transport via diffusion (extracellular to periplasm), no gene assigned.
- L-Valine [extracellular space] <-> L-Valine [periplasm]. L-valine transport via diffusion (extracellular to periplasm), encoded by ABR40969_1.
- Xanthine [extracellular space] <-> Xanthine [periplasm]. Xanthine transport via diffusion (extracellular to periplasm), no gene assigned.
- D-Xylose [extracellular space] <-> D-Xylose [periplasm]. D-xylose transport via diffusion (extracellular to periplasm), no gene assigned.
- Zinc [extracellular space] <-> Zinc [periplasm]. Zinc (Zn+2) transport via diffusion (extracellular to periplasm), encoded by ABR40969_1.

Genes: ABR40969_1, ABR37835_1, ABR39848_1